One subsystem of Lactobacillus plantarum strain PC520 (Tjmoutinho/Lactobacillus), a genome-scale metabolic model of Lactiplantibacillus plantarum: 9 reactions and 11 genes.
The model file names no subsystems; reactions are grouped by the subsystem or pathway that their identifiers have in BiGG, VMH, KEGG or MetaCyc, so a group may be only a fragment of its pathway.

1. D-sorbitol-6-phosphate:NAD 2-oxidoreductase, EC 1.1.1.140
   NAD + Sorbitol 6-phosphate ⇌ NADH + H+ + D-fructose-6-phosphate  (cytosol)
   Genes: 1590_._601_._peg_._319 or 1590_._601_._peg_._319

2. ATP:6-deoxy-L-galactose 1-phosphotransferase, EC 2.7.1.52
   ATP + L-Fucose ⇌ ADP + H+ + L-Fucose 1-phosphate  (cytosol)
   Genes: 1590_._601_._peg_._2317

3. ATP:D-fructose 1-phosphotransferase, EC 2.7.1.3
   ATP + D-Fructose ⇌ ADP + H+ + D-fructose-1-phosphate  (cytosol)
   Genes: 1590_._601_._peg_._1172

4. ATP:D-fructose-1-phosphate 6-phosphotransferase, EC 2.7.1.56
   ATP + D-fructose-1-phosphate ⇌ ADP + H+ + D-fructose-1,6-bisphosphate  (cytosol)
   Genes: 1590_._601_._peg_._2317 or 1590_._601_._peg_._166

5. D-Fructose 1-phosphate D-glyceraldehyde-3-phosphate-lyase, EC 4.1.2.13
   D-fructose-1-phosphate ⇌ Glycerone-phosphate + D-Glyceraldehyde  (cytosol)
   Genes: 1590_._601_._peg_._641

6. L-Rhamnulose-1-phosphate lactaldehyde-lyase, EC 4.1.2.19
   L-Rhamnulose 1-phosphate ⇌ Glycerone-phosphate + L-Lactaldehyde  (cytosol)
   Genes: 1590_._601_._peg_._255 or (1590_._601_._peg_._215 or 1590_._601_._peg_._2807)

7. ATP:D-glyceraldehyde 3-phosphotransferase, EC 2.7.1.28
   ATP + D-Glyceraldehyde ⇌ ADP + H+ + Glyceraldehyde3-phosphate  (cytosol)
   Genes: 1590_._601_._peg_._3351

8. L-Rhamnose ketol-isomerase, EC 5.3.1.14
   L-Rhamnose ⇌ L-Rhamnulose  (cytosol)
   Genes: 1590_._601_._peg_._256 or 1590_._601_._peg_._256

9. ATP:L-rhamnulose 1-phosphotransferase, EC 2.7.1.5
   ATP + L-Rhamnulose ⇌ ADP + H+ + L-Rhamnulose 1-phosphate  (cytosol)
   Genes: 1590_._601_._peg_._258

Genes: 1590_._601_._peg_._3351, 1590_._601_._peg_._2317, 1590_._601_._peg_._166, 1590_._601_._peg_._258, 1590_._601_._peg_._319, 1590_._601_._peg_._1172, 1590_._601_._peg_._641, 1590_._601_._peg_._256, 1590_._601_._peg_._255, 1590_._601_._peg_._215, 1590_._601_._peg_._2807

Subsystem: Fructose and mannose metabolism